PJ (cumbof/muODE): TCA cycle VII (acetate-producers)
Organism: an organism or community that the file does not name
29 reactions and 7 genes.

1. (S)-Malate:oxygen oxidoreductase, EC 1.1.5.4
   O2 + L-Malate => H2O2 + Oxaloacetate  (cytosol)

2. acetyl-CoA:oxaloacetate C-acetyltransferase (thioester-hydrolysing), EC 2.3.3.3, 2.3.3.16, 2.3.3.1
   H2O + Acetyl-CoA + Oxaloacetate => H+ + CoA + Citrate  (cytosol)

3. citrate hydroxymutase, EC 4.2.1.3
   Citrate <=> Isocitrate  (cytosol)
   Genes: CP102285_1_1483

4. Isocitrate:NADP+ oxidoreductase (decarboxylating), EC 1.1.1.42
   NADP + Isocitrate => CO2 + NADPH + 2-Oxoglutarate  (cytosol)
   Genes: CP102285_1_1482

5. 2-oxoglutarate synthase, EC 1.2.7.3
   H+ + CO2 + Succinyl-CoA + 2 Reducedferredoxin <=> 2-Oxoglutarate + CoA + 2 Oxidizedferredoxin  (cytosol)
   Genes: CP102285_1_3311 and CP102285_1_3312

6. Isocitrate:NADP+ oxidoreductase (decarboxylating), EC 1.1.1.42
   NADP + Isocitrate <=> H+ + NADPH + Oxalosuccinate  (cytosol)
   Genes: CP102285_1_1482

7. oxalosuccinate carboxy-lyase (2-oxoglutarate-forming), EC 1.1.1.42
   H+ + Oxalosuccinate => CO2 + 2-Oxoglutarate  (cytosol)
   Genes: CP102285_1_1482

8. Isocitrate:NADP+ oxidoreductase, EC 1.1.1.42
   NADP + D-threo-Isocitric acid <=> H+ + NADPH + Oxalosuccinate  (cytosol)
   Genes: CP102285_1_1482

9. Isocitrate:NADP+ oxidoreductase, EC 1.1.1.42
   NADP + D-erythro-Isocitric acid <=> H+ + NADPH + Oxalosuccinate  (cytosol)
   Genes: CP102285_1_1482

10. isocitrate hydro-lyase (cis-aconitate-forming), EC 4.2.1.3
   Isocitrate <=> H2O + cis-Aconitate  (cytosol)
   Genes: CP102285_1_1483

11. citrate hydro-lyase (cis-aconitate-forming), EC 4.2.1.3
   Citrate <=> H2O + cis-Aconitate  (cytosol)
   Genes: CP102285_1_1483

12. isocitrate hydro-lyase (cis-aconitate-forming), EC 4.2.1.3
   D-threo-Isocitric acid <=> H2O + cis-Aconitate  (cytosol)
   Genes: CP102285_1_1483

13. isocitrate hydro-lyase (cis-aconitate-forming), EC 4.2.1.3
   D-erythro-Isocitric acid <=> H2O + cis-Aconitate  (cytosol)
   Genes: CP102285_1_1483

14. citrate hydroxymutase, EC 4.2.1.3
   Citrate <=> D-threo-Isocitric acid  (cytosol)
   Genes: CP102285_1_1483

15. Isocitrate:NADP+ oxidoreductase (decarboxylating), EC 1.1.1.42
   NADP + D-threo-Isocitric acid => CO2 + NADPH + 2-Oxoglutarate  (cytosol)
   Genes: CP102285_1_1482

16. citrate hydroxymutase, EC 4.2.1.3
   Citrate <=> D-erythro-Isocitric acid  (cytosol)
   Genes: CP102285_1_1483

17. Isocitrate:NADP+ oxidoreductase (decarboxylating), EC 1.1.1.42
   NADP + D-erythro-Isocitric acid => CO2 + NADPH + 2-Oxoglutarate  (cytosol)
   Genes: CP102285_1_1482

18. (S)-malate hydro-lyase (fumarate-forming), EC 4.2.1.2
   L-Malate <=> H2O + Fumarate  (cytosol)
   Genes: CP102285_1_3409

19. fumarate reductase, EC 1.3.5.1
   Fumarate + Menaquinol 8 => Succinate + Menaquinone 8  (cytosol)
   Genes: CP102285_1_3181

20. fumarate reductase complex (i.e. FRD, involved in anaerobic respiration, repressed in aerobic respiration), EC 1.3.5.1
   Succinate + Ubiquinone-8 => Fumarate + Ubiquinol-8  (cytosol)
   Genes: CP102285_1_3181

21. fumarate reductase, EC 1.3.5.1
   Fumarate + 2-Demethylmenaquinol 8 => Succinate + 2-Demethylmenaquinone 8  (cytosol)
   Genes: CP102285_1_3181

22. Succinic dehydrogenase, EC 1.3.5.1
   Succinate + Ubiquinone-6 => Fumarate + Ubiquinol-6  (cytosol)
   Genes: CP102285_1_3181

23. fumarate reductase, EC 1.3.5.1
   Fumarate + Menaquinol6 => Succinate + Menaquinone6  (cytosol)
   Genes: CP102285_1_3181

24. succinate dehydrogenase (menaquinol 7:0 proton), EC 1.3.5.1
   Fumarate [cytosol] + mql7 [extracellular space] <=> Succinate [cytosol] + Menaquinone 7 [extracellular space]
   Genes: CP102285_1_3181

25. RXN-8807, EC 2.8.3.18
   Acetyl-CoA + Succinate <=> Acetate + Succinyl-CoA  (cytosol)
   Genes: CP102285_1_2660

26. MDH4, EC 1.1.5.4
   L-Malate + Menaquinone6 => Oxaloacetate + Menaquinol6  (cytosol)

27. succinate dehydrogenase (methylmenaquinol 7: 0proton), EC 1.3.5.1
   Fumarate [cytosol] + methymenaquinol 7 [extracellular space] => Succinate [cytosol] + methylmenaquinone 7 [extracellular space]
   Genes: CP102285_1_3181

28. Malate dehydrogenase (menaquinone 8 as acceptor), EC 1.1.5.4
   L-Malate + Menaquinone 8 => Oxaloacetate + Menaquinol 8  (cytosol)

29. FAD-dependent malate dehydrogenase, EC 1.1.5.4
   L-Malate + Ubiquinone-8 => Oxaloacetate + Ubiquinol-8  (cytosol)